Folate metabolism in Homo sapiens
Subsystem of blankName (saracardoso/Metabolic_Models), a genome-scale metabolic model of Homo sapiens. It holds 62 reactions and 18 genes.

1. MAR03925, EC 1.5.1.34
   dihydrobiopterin + H+ + NADH -> NAD+ + tetrahydrobiopterin  (cytosol)
   Genes: QDPR
   Evidence: PMID 7317032
   KEGG R01793; MetaNetX MNXR107172, MNXR97436 Closed in the default model.

2. MAR04654, EC 1.5.1.3
   folate + NADH -> dihydrofolate + NAD+  (cytosol)
   Genes: DHFR2 or DHFR
   Evidence: PMID 15153070, 1631094, 6882460
   KEGG R02235; MetaNetX MNXR97399 Closed in the default model.

3. MAR04332, EC 1.5.1.3
   dihydrofolate + H+ + NADH <-> NAD+ + THF  (cytosol)
   Genes: DHFR2 or DHFR
   Evidence: PMID 15153070, 1631094, 6882460
   KEGG R00936; MetaNetX MNXR97402

4. MAR03972
   formaldehyde + THF -> 5,10-methylene-THF + H2O  (cytosol)
   KEGG R09093 Closed in the default model.

5. MAR04442, EC 1.5.1.5
   5,10-methenyl-THF + NADPH <-> 5,10-methylene-THF + NADP+  (cytosol)
   Genes: MTHFD1
   Evidence: PMID 12937168, 14597174, 15033905, 16171773, 23838, 3053686, 8218174
   KEGG R01220; MetaNetX MNXR101749

6. MAR04446, EC 1.5.1.20
   5,10-methylene-THF + 2 H+ + NADPH -> 5-methyl-THF + NADP+  (cytosol)
   Genes: MTHFR
   Evidence: PMID 7920641
   KEGG R01224; MetaNetX MNXR101752

7. MAR04448, EC 1.5.1.20
   5,10-methylene-THF + 2 H+ + NADH -> 5-methyl-THF + NAD+  (cytosol)
   Genes: MTHFR
   Evidence: PMID 1119805, 2383427
   KEGG R07168; MetaNetX MNXR101751 Closed in the default model.

8. MAR08144, EC 1.5.1.5
   5,10-methenyl-THF + NADH <-> 5,10-methylene-THF + NAD+  (cytosol)
   Genes: MTHFD1
   KEGG R01218; MetaNetX MNXR101750

9. MAR04338, EC 3.5.4.9, 6.3.4.3
   ATP + formate + THF -> 10-formyl-THF + ADP + Pi  (cytosol)
   Genes: MTHFD1
   Evidence: PMID 12024029, 16171773, 3053686
   KEGG R00943; MetaNetX MNXR99672

10. MAR04336, EC 1.5.1.6
   10-formyl-THF + H2O + NADP+ -> CO2 + H+ + NADPH + THF  (cytosol)
   Genes: ALDH1L2 or ALDH1L1
   Evidence: PMID 10204077, 12065246, 2733692, 3196754
   KEGG R00941; MetaNetX MNXR99670 Closed in the default model.

11. MAR08108, EC 6.3.2.17
   4 ATP + 4 glutamate + THF -> 4 ADP + 4 H+ + pentaglutamyl-folate(THF) + 4 Pi  (cytosol)
   Genes: FPGS
   MetaNetX MNXR99625 Closed in the default model.

12. MAR08109, EC 6.3.2.17
   ATP + glutamate + pentaglutamyl-folate(THF) -> ADP + H+ + hexaglutamyl-folate(THF) + Pi  (cytosol)
   Genes: FPGS
   MetaNetX MNXR99626 Closed in the default model.

13. MAR08110, EC 6.3.2.17
   ATP + glutamate + hexaglutamyl-folate(THF) -> ADP + H+ + heptaglutamyl-folate(THF) + Pi  (cytosol)
   Genes: FPGS
   MetaNetX MNXR99627 Closed in the default model.

14. MAR04503, EC 3.5.4.9
   10-formyl-THF + H+ <-> 5,10-methenyl-THF + H2O  (cytosol)
   Genes: MTHFD1
   Evidence: PMID 12937168, 16171773, 3053686
   KEGG R01655; MetaNetX MNXR101748

15. MAR03929, EC 4.3.1.4
   5,10-methenyl-THF + NH3 -> 5-formiminotetrahydrofolate + H+  (cytosol)
   Genes: FTCD
   Evidence: PMID 10673422, 10773664, 14697341, 15272307, 7050870
   KEGG R02302; MetaNetX MNXR99667 Closed in the default model.

16. MAR07908, EC 6.3.2.17
   10-formyl-THF + 4 ATP + 4 glutamate -> 10-formyl-THF-glu(5) + 4 ADP + 4 H+ + 4 Pi  (cytosol)
   Genes: FPGS
   KEGG R01654; MetaNetX MNXR99631 Closed in the default model.

17. MAR07910, EC 6.3.2.17
   10-formyl-THF-glu(5) + ATP + glutamate -> 10-formyl-THF-glu(6) + ADP + H+ + Pi  (cytosol)
   Genes: FPGS
   MetaNetX MNXR99632 Closed in the default model.

18. MAR07912, EC 6.3.2.17
   10-formyl-THF-glu(6) + ATP + glutamate -> 10-formyl-THF-glu(7) + ADP + H+ + Pi  (cytosol)
   Genes: FPGS
   MetaNetX MNXR99624 Closed in the default model.

19. MAR04333, EC 1.5.1.3
   dihydrofolate + H+ + NADPH -> NADP+ + THF  (cytosol)
   Genes: DHFR2 or DHFR
   Evidence: PMID 15153070, 16171773, 1631094, 6882460, 962851
   KEGG R00939; MetaNetX MNXR97401 Closed in the default model.

20. MAR04655, EC 1.5.1.3
   folate + NADPH <-> dihydrofolate + NADP+  (cytosol)
   Genes: DHFR2 or DHFR
   Evidence: PMID 15153070, 16171773, 1631094, 4396284, 6882460, 962851
   KEGG R02236; MetaNetX MNXR97400

21. MAR08105, EC 6.3.2.17
   4 ATP + dihydrofolate + 4 glutamate -> 4 ADP + 4 H+ + pentaglutamyl-folate(DHF) + 4 Pi  (cytosol)
   Genes: FPGS
   MetaNetX MNXR99628 Closed in the default model.

22. MAR08106, EC 6.3.2.17
   ATP + glutamate + pentaglutamyl-folate(DHF) -> ADP + H+ + hexaglutamyl-folate(DHF) + Pi  (cytosol)
   Genes: FPGS
   MetaNetX MNXR99629 Closed in the default model.

23. MAR08107, EC 6.3.2.17
   ATP + glutamate + hexaglutamyl-folate(DHF) -> ADP + H+ + heptaglutamyl-folate(DHF) + Pi  (cytosol)
   Genes: FPGS
   MetaNetX MNXR99630 Closed in the default model.

24. MAR04656, EC 1.5.1.3
   folate + NADPH -> dihydrofolate + NADP+  (mitochondria)
   Genes: DHFR2 or DHFR
   Evidence: PMID 15153070, 16171773, 1631094, 4396284, 6882460, 962851
   KEGG R02236; MetaNetX MNXR97400 Closed in the default model.

25. MAR04335, EC 1.5.1.3
   dihydrofolate + H+ + NADPH <-> NADP+ + THF  (mitochondria)
   Genes: DHFR2 or DHFR
   Evidence: PMID 15153070, 16171773, 1631094, 6882460, 962851
   KEGG R00939; MetaNetX MNXR97401

26. MAR03923, EC 1.8.1.4, 2.1.2.10
   glycine + NAD+ + THF -> 5,10-methylene-THF + CO2 + H+ + NADH + NH3  (mitochondria)
   Genes: DLD and GCSH and AMT and GLDC
   Evidence: PMID 7916605
   KEGG R01221; MetaNetX MNXR100330

27. MAR04340, EC 3.5.4.9, 6.3.4.3
   ATP + formate + THF -> 10-formyl-THF + ADP + Pi  (mitochondria)
   Genes: MTHFD2 or MTHFD1L or MTHFD2L
   Evidence: PMID 12024029, 16171773, 3053686
   KEGG R00943; MetaNetX MNXR99672 Closed in the default model.

28. MAR04505, EC 3.5.4.9
   10-formyl-THF + H+ -> 5,10-methenyl-THF + H2O  (mitochondria)
   Genes: MTHFD2 or MTHFD1L or MTHFD2L
   Evidence: PMID 12937168, 16171773, 3053686
   KEGG R01655; MetaNetX MNXR101748 Closed in the default model.

29. MAR04440, EC 1.5.1.15
   5,10-methenyl-THF + NADH -> 5,10-methylene-THF + NAD+  (mitochondria)
   Genes: MTHFD2 or MTHFD2L
   Evidence: PMID 12024029, 1392622, 16171773, 3258307, 8218174
   KEGG R01218; MetaNetX MNXR101750 Closed in the default model.

30. MAR04444, EC 1.5.1.5
   5,10-methenyl-THF + NADPH -> 5,10-methylene-THF + NADP+  (mitochondria)
   Genes: MTHFD2 or MTHFD1 or MTHFD1L
   Evidence: PMID 12937168, 14597174, 15033905, 16171773, 23838, 3053686, 8218174
   KEGG R01220; MetaNetX MNXR101749 Closed in the default model.

31. MAR04665, EC 2.1.2.10
   5,10-methenyl-THF + H2O -> 5-formyl-THF + H+  (mitochondria)
   Genes: DLD and GCSH and AMT and GLDC
   Evidence: PMID 7916605
   KEGG R02300; MetaNetX MNXR99614

32. MAR04666, EC 6.3.3.2
   5-formyl-THF + ATP -> 5,10-methenyl-THF + ADP + Pi  (mitochondria)
   Genes: MTHFS
   Evidence: PMID 12207015, 12764149, 8522195
   KEGG R02301; MetaNetX MNXR99668

33. MAR07909, EC 6.3.2.17
   10-formyl-THF + 4 ATP + 4 glutamate -> 10-formyl-THF-glu(5) + 4 ADP + 4 H+ + 4 Pi  (mitochondria)
   Genes: FPGS
   KEGG R01654; MetaNetX MNXR99631 Closed in the default model.

34. MAR07911, EC 6.3.2.17
   10-formyl-THF-glu(5) + ATP + glutamate -> 10-formyl-THF-glu(6) + ADP + H+ + Pi  (mitochondria)
   Genes: FPGS
   MetaNetX MNXR99632 Closed in the default model.

35. MAR07913, EC 6.3.2.17
   10-formyl-THF-glu(6) + ATP + glutamate -> 10-formyl-THF-glu(7) + ADP + H+ + Pi  (mitochondria)
   Genes: FPGS
   MetaNetX MNXR99646 Closed in the default model.

36. MAR08115, EC 6.3.2.17
   4 ATP + 4 glutamate + THF -> 4 ADP + 4 H+ + pentaglutamyl-folate(THF) + 4 Pi  (mitochondria)
   Genes: FPGS
   MetaNetX MNXR99646 Closed in the default model.

37. MAR08116, EC 6.3.2.17
   ATP + glutamate + pentaglutamyl-folate(THF) -> ADP + H+ + hexaglutamyl-folate(THF) + Pi  (mitochondria)
   Genes: FPGS
   MetaNetX MNXR99626 Closed in the default model.

38. MAR08117, EC 6.3.2.17
   ATP + glutamate + hexaglutamyl-folate(THF) -> ADP + H+ + heptaglutamyl-folate(THF) + Pi  (mitochondria)
   Genes: FPGS
   MetaNetX MNXR99627 Closed in the default model.

39. MAR08112, EC 6.3.2.17
   4 ATP + dihydrofolate + 4 glutamate -> 4 ADP + 4 H+ + pentaglutamyl-folate(DHF) + 4 Pi  (mitochondria)
   Genes: FPGS
   MetaNetX MNXR99628 Closed in the default model.

40. MAR08113, EC 6.3.2.17
   ATP + glutamate + pentaglutamyl-folate(DHF) -> ADP + H+ + hexaglutamyl-folate(DHF) + Pi  (mitochondria)
   Genes: FPGS
   MetaNetX MNXR99629 Closed in the default model.

41. MAR08114, EC 6.3.2.17
   ATP + glutamate + hexaglutamyl-folate(DHF) -> ADP + H+ + heptaglutamyl-folate(DHF) + Pi  (mitochondria)
   Genes: FPGS
   MetaNetX MNXR99630 Closed in the default model.

42. MAR09726, EC 2.1.2.5
   5-formyl-THF + glutamate -> H+ + THF + N-formyl-L-glutamate  (cytosol)
   Genes: FTCD
   KEGG R03189; MetaNetX MNXR100282 Closed in the default model.

43. MAR07922, EC 3.4.19.9
   10-formyl-THF-glu(7) + H2O -> 10-formyl-THF-glu(6) + glutamate  (extracellular)
   Genes: GGH Closed in the default model.

44. MAR07921, EC 3.4.19.9
   10-formyl-THF-glu(6) + H2O -> 10-formyl-THF-glu(5) + glutamate  (extracellular)
   Genes: GGH Closed in the default model.

45. MAR07920, EC 3.4.19.9
   10-formyl-THF-glu(5) + 4 H2O -> 10-formyl-THF + 4 glutamate  (extracellular)
   Genes: GGH Closed in the default model.

46. MAR07925, EC 3.4.19.9
   10-formyl-THF-glu(7) + H2O -> 10-formyl-THF-glu(6) + glutamate  (lysosome)
   Genes: GGH Closed in the default model.

47. MAR07919, EC 3.4.19.9
   10-formyl-THF-glu(6) + H2O -> 10-formyl-THF-glu(5) + glutamate  (lysosome)
   Genes: GGH Closed in the default model.

48. MAR07916, EC 3.4.19.9
   10-formyl-THF-glu(5) + 4 H2O -> 10-formyl-THF + 4 glutamate  (lysosome)
   Genes: GGH Closed in the default model.

49. MAR08139, EC 3.4.19.9
   H2O + heptaglutamyl-folate(DHF) -> glutamate + hexaglutamyl-folate(DHF)  (extracellular)
   Genes: GGH

50. MAR08135, EC 3.4.19.9
   H2O + hexaglutamyl-folate(DHF) -> glutamate + pentaglutamyl-folate(DHF)  (extracellular)
   Genes: GGH Closed in the default model.

51. MAR08129, EC 3.4.19.9
   4 H2O + pentaglutamyl-folate(DHF) -> dihydrofolate + 4 glutamate  (extracellular)
   Genes: GGH

52. MAR08140, EC 3.4.19.9
   H2O + heptaglutamyl-folate(DHF) -> glutamate + hexaglutamyl-folate(DHF)  (lysosome)
   Genes: GGH Closed in the default model.

53. MAR08136, EC 3.4.19.9
   H2O + hexaglutamyl-folate(DHF) -> glutamate + pentaglutamyl-folate(DHF)  (lysosome)
   Genes: GGH Closed in the default model.

54. MAR08130, EC 3.4.19.9
   4 H2O + pentaglutamyl-folate(DHF) -> dihydrofolate + 4 glutamate  (lysosome)
   Genes: GGH Closed in the default model.

55. MAR08141, EC 3.4.19.9
   H2O + heptaglutamyl-folate(THF) -> glutamate + hexaglutamyl-folate(THF)  (extracellular)
   Genes: GGH Closed in the default model.

56. MAR08137, EC 3.4.19.9
   H2O + hexaglutamyl-folate(THF) -> glutamate + pentaglutamyl-folate(THF)  (extracellular)
   Genes: GGH Closed in the default model.

57. MAR08132, EC 3.4.19.9
   4 H2O + pentaglutamyl-folate(THF) -> 4 glutamate + THF  (extracellular)
   Genes: GGH
   KEGG R04242 Closed in the default model.

58. MAR08142, EC 3.4.19.9
   H2O + heptaglutamyl-folate(THF) -> glutamate + hexaglutamyl-folate(THF)  (lysosome)
   Genes: GGH Closed in the default model.

59. MAR08138, EC 3.4.19.9
   H2O + hexaglutamyl-folate(THF) -> glutamate + pentaglutamyl-folate(THF)  (lysosome)
   Genes: GGH Closed in the default model.

60. MAR08133, EC 3.4.19.9
   4 H2O + pentaglutamyl-folate(THF) -> 4 glutamate + THF  (lysosome)
   Genes: GGH
   KEGG R04242 Closed in the default model.

61. MAR08143, EC 6.3.3.2
   5-formyl-THF + ATP -> 5,10-methenyl-THF + ADP + Pi  (cytosol)
   Genes: MTHFS
   KEGG R02301; MetaNetX MNXR99672

62. MAR08758, EC 1.5.1.6
   formate + NAD+ -> CO2 + NADH  (cytosol)
   Genes: ALDH1L2 or ALDH1L1
   Rhea 15986, 15985; KEGG R00519; MetaNetX MNXR99501 Closed in the default model.